Pathway: RNA degradation - Corynebacterium diphtheriae VA01
KEGG pathway cdv03018
Organism: Corynebacterium diphtheriae VA01 (Prokaryotes > Bacteria > Actinomycetota > Corynebacterium)
Genes are placed on KEGG's reference pathway by orthology. The organism may not use every step.
Only part of this genome's gene assignments is listed here.
Class: Genetic Information Processing > Folding, sorting and degradation

Genes
* pnp (CDVA01_1350): polyribonucleotide nucleotidyltransferase [K00962; EC 2.7.7.8]
* cca (CDVA01_2183): tRNA nucleotidyltransferase [K00970; EC 2.7.7.19]
* eno (CDVA01_0791): phosphopyruvate hydratase [K01689; EC 4.2.1.11]
* rho (CDVA01_0910): transcription termination factor Rho [K03628]
* dnaK (CDVA01_1940): molecular chaperone DnaK [K04043]
* groEL1 (CDVA01_0462): chaperonin GroEL [K04077; EC 5.6.1.7]
* groEL2 (CDVA01_1851): chaperonin GroEL [K04077; EC 5.6.1.7]
* deaD (CDVA01_0889): ATP-dependent RNA helicase [K05592; EC 5.6.2.7]
* rne (CDVA01_1641): ribonuclease E [K08300; EC 3.1.26.12]
* ppk2A (CDVA01_0761): putative RNA polymerase sigma factor [K22468; EC 2.7.4.34]
* ppK2B (CDVA01_1847): polyphosphate kinase [K22468; EC 2.7.4.34]
